Organism: Saccharomyces cerevisiae
Category: Metabolite Pathway / Metabolic

## Reactions
1. Hydrogen Ion + Glycerone phosphate + NADPH => NADP + Glycerol 3-phosphate
2. (2E)-Hexadecenoyl-CoA + Glycerol 3-phosphate => Coenzyme A + 1-palmitoylglycerol 3-phosphate; enzyme: Glycerol-3-phosphate O-acyltransferase (GPT2, SCT1)
3. Palmityl-CoA + 1-palmitoylglycerol 3-phosphate => Coenzyme A + PA(15:0/16:1(11Z)); enzyme: oleoyl-CoA: lysophosphatidate acyltransferase (LOA1, ALE1, TGL4, SLC1, TGL5)
4. Transport: PA(15:0/16:1(11Z)) [Endoplasmic Reticulum] => PA(15:0/16:1(11Z)) [Mitochondrial Outer Membrane]; transporter: ERMES COMPLEX (MMM1, MDM12, MDM10, MDM34)
5. Transport: PA(15:0/16:1(11Z)) [Mitochondrial Outer Membrane] => PA(15:0/16:1(11Z)) [Inner Membrane]; transporter: Ups1/Mdm35p heterodimer (UPS1, MDM35)
6. Cytidine triphosphate + Hydrogen Ion + PA(15:0/16:1(11Z)) => CDP-DG(15:0/16:1(11Z)) + Pyrophosphate; enzyme: Phosphatidate cytidylyltransferase (CDS1, TAM41); EC 2.7.7.41
7. CDP-DG(15:0/16:1(11Z)) + Glycerol 3-phosphate => Cytidine monophosphate + PGP(15:0/16:1(11Z)) + Hydrogen Ion; enzyme: CDP-diacylglycerol--glycerol-3-phosphate 3-phosphatidyltransferase (PGS1); EC 2.7.8.5
8. PGP(15:0/16:1(11Z)) + Water => PG(15:0/16:1(11Z)) + Phosphate; enzyme: Phosphatidylglycerophosphatase GEP4, mitochondrial (GEP4); EC 3.1.3.27
9. CDP-DG(15:0/16:1(11Z)) + PG(15:0/16:1(11Z)) => Cytidine monophosphate + Hydrogen Ion + CL(15:0/16:1(11Z)/15:0/16:1(11Z)); enzyme: Cardiolipin synthase (CMP-forming) (CRD1); EC 2.7.8.41
10. CL(15:0/16:1(11Z)/15:0/16:1(11Z)) => CL(15:0/16:1(11Z)/15:0/16:1(11Z)) (the change is not specified)
11. CL(15:0/16:1(11Z)/15:0/16:1(11Z)) => 1-MLCL(0:0/16:0/16:0/16:0); enzyme: lipase Cldp1 (CENPK1137D_3078)
12. 1-MLCL(0:0/16:0/16:0/16:0) => 2-MLCL(16:0/16:0/16:0/0:0)
13. 2-MLCL(16:0/16:0/16:0/0:0) => 2-MLCL(16:0/16:0/16:0/0:0) (the change is not specified)
14. 2-MLCL(16:0/16:0/16:0/0:0) => CL(15:0/16:1(11Z)/15:0/16:1(11Z)); enzyme: transacylase Taz1p (CENPK1137D_1833)

## Proteins
Glycerol-3-phosphate O-acyltransferase 2 (GPT2, P36148); Glycerol-3-phosphate O-acyltransferase 1 (SCT1, P32784); acyl-CoA:lyso-phospholipid acyltransferase (ALE1, Q08548); Probable 1-acyl-sn-glycerol-3-phosphate acyltransferase (SLC1, P33333); Lipase 4 (TGL4, P36165); Lysophosphatidic acid:oleoyl-CoA acyltransferase 1 (LOA1, Q06508); Lipase 5 (TGL5, Q12043); CDP-diacylglycerol--glycerol-3-phosphate 3-phosphatidyltransferase (PGS1, P25578); Phosphatidate cytidylyltransferase, mitochondrial (TAM41, P53230); Phosphatidylglycerophosphatase GEP4, mitochondrial (GEP4, P38812); Protein UPS1, mitochondrial (UPS1, Q05776); Mitochondrial distribution and morphology protein 34 (MDM34, P53083); Phosphatidate cytidylyltransferase (CDS1, P38221); Mitochondrial distribution and morphology protein 35 (MDM35, O60200); Maintenance of mitochondrial morphology protein 1 (MMM1, P41800); Mitochondrial distribution and morphology protein 10 (MDM10, P18409); Mitochondrial distribution and morphology protein 12 (MDM12, Q92328); Cardiolipin synthase (CMP-forming) (CRD1, Q07560); lipase Cldp1 (CENPK1137D_3078, N1P9W4); transacylase Taz1p (CENPK1137D_1833, N1NWI7)

## Metabolites
(2E)-Hexadecenoyl-CoA; 1-MLCL(0:0/16:0/16:0/16:0); 1-palmitoylglycerol 3-phosphate; 2-MLCL(16:0/16:0/16:0/0:0); CDP-DG(15:0/16:1(11Z)); CL(15:0/16:1(11Z)/15:0/16:1(11Z)); Coenzyme A; Cytidine monophosphate; Cytidine triphosphate; Glycerol 3-phosphate; Glycerone phosphate; Hydrogen Ion; NADP; NADPH; PA(15:0/16:1(11Z)); PG(15:0/16:1(11Z)); PGP(15:0/16:1(11Z)); Palmityl-CoA; Phosphate; Pyrophosphate; Water

## Summary
The biosynthesis of cardiolipin (CL) begins in the endoplasmic reticulum. Glycerone phosphate interacts with an NADPH resulting in the release of NADP and glycerol 3-phosphate. Glycerol 3-phosphate reacts with glycerol-3-phosphate O-acyltransferase resulting in the release of 1-acyl-sn-glycerol 3-phosphate (lysophosphatidic acid or LysoPA). The resulting compound reacts with an acyl-CoA via lysophosphatidate acyltransferase, resulting in the release of a phosphatidic acid (PA or 1,2-diacyl-sn-glycerol 3-phosphate). Phosphatidic acid is transported to the mitochondrial outer membrane. Once in, it gets transported into the mitochondrial inner membrane. The phosphatidic acid reacts with cytidine triphosphate through a phosphatidate cytidyltransferase resulting in the release of a CDP-diacylglycerol (CDP-DG). The resulting compound reacts with a glycerol 3-phosphate through a CDP-diacylglycerol-glycerol-3-phosphate 3-phosphatidyltransferase resulting in the release of cytidine monophosphate and phosphatidylglycerophosphate (PGP). PGP reacts with phosphatidylglycerophosphatase GEP4 resulting in the release of phosphatidylglycerol (PG). PG reacts with a CDP-DG through a cardiolipin synthase resulting in the release of CL and cytidine monophosphate. Cardiolipin remodelling begins with the removal of an acyl chain to form 1-monolysocardiolipin (1-MLCL) via the lipase Cld1p. This is followed by the enzyme Taz1p transferring an acyl chain from a phospholipid (e.g. phosphatidylcholine) to reform cardiolipin.

## References
PMID 8196651, PMID 7961476, PMID 15210723, PMID 7476212, PMID 8789261, PMID 9169874, PMID 11544256, PMID 8196765, PMID 24374639, PMID 7608137, PMID 1332308, PMID 8972579, PMID 8203164

Pathway: Cardiolipin Biosynthesis CL(15:0/16:1(11Z)/15:0/16:1(11Z)) (SMP0010901, PW011759)